L-isoleucine biosynthesis III in an organism or community that the file does not name
Subsystem of GCA_000020225.1 (dienerlab/2026_strain_course), a genome-scale metabolic model of an organism or community that the file does not name. It holds 22 reactions and 5 genes.

1. methyloxaloacetate carboxy-lyase (2-oxobutanoate-forming), EC 4.1.1.112
   H+ + Methyloxaloacetate → CO2 + 2-Oxobutyrate  (cytosol)
   Genes: CP001071_1_205
   KEGG R00995; MetaNetX MNXR106780

2. (S)-2-Aceto-2-hydroxybutanoate pyruvate-lyase (carboxylating), EC 2.2.1.6
   2-Hydroxyethyl-ThPP + 2-Oxobutyrate ⇌ TPP + 2-Aceto-2-hydroxybutanoate  (cytosol)
   Genes: CP001071_1_1653

3. pyruvate:thiamin diphosphate acetaldehydetransferase (decarboxylating), EC 2.2.1.6
   H+ + Pyruvate + TPP → CO2 + 2-Hydroxyethyl-ThPP  (cytosol)
   Genes: CP001071_1_1653 and CP001071_1_889
   KEGG R00014; MetaNetX MNXR102428

4. 2-Acetolactate pyruvate-lyase (carboxylating), EC 2.2.1.6
   ALCTT + TPP ⇌ Pyruvate + 2-Hydroxyethyl-ThPP  (cytosol)
   Genes: CP001071_1_1653
   KEGG R03050; MetaNetX MNXR107912

5. pyruvate:pyruvate acetaldehydetransferase (decarboxylating), EC 2.2.1.6
   H+ + 2 Pyruvate → CO2 + ALCTT  (cytosol)
   Genes: CP001071_1_1653
   KEGG R00006; MetaNetX MNXR106335

6. 2,3-Dihydroxy-3-methylbutanoate:NADP+ oxidoreductase (isomerizing), EC 1.1.1.86
   H+ + ALCTT + NADPH → NADP + 2,3-Dihydroxy-isovalerate  (cytosol)
   Genes: CP001071_1_1180
   KEGG R03051; MetaNetX MNXR107913

7. 2,3-Dihydroxy-3-methylbutanoate hydro-lyase, EC 4.2.1.9
   2,3-Dihydroxy-isovalerate → H2O + 3-Methyl-2-oxobutanoate  (cytosol)
   Genes: CP001071_1_1115
   KEGG R01209; MetaNetX MNXR106867

8. L-Valine:2-oxoglutarate aminotransferase, EC 2.6.1.42
   2-Oxoglutarate + L-Valine ⇌ L-Glutamate + 3-Methyl-2-oxobutanoate  (cytosol)
   KEGG R01214; MetaNetX MNXR96230

9. L-Leucine:2-oxoglutarate aminotransferase, EC 2.6.1.42
   2-Oxoglutarate + L-Leucine ⇌ L-Glutamate + 4MOP  (cytosol)
   KEGG R01090; MetaNetX MNXR96229

10. L-Isoleucine:2-oxoglutarate aminotransferase, EC 2.6.1.42
   2-Oxoglutarate + L-Isoleucine ⇌ L-Glutamate + 3MOP  (cytosol)
   KEGG R02199; MetaNetX MNXR96228

11. (R)-2,3-Dihydroxy-3-methylbutanoate:NADP+ oxidoreductase (isomerizing), EC 1.1.1.86
   NADP + 2,3-Dihydroxy-isovalerate ⇌ H+ + NADPH + 2-Oxo-3-hydroxyisovalerate  (cytosol)
   Genes: CP001071_1_1180

12. (S)-2-Acetolactate methylmutase, EC 1.1.1.86
   (2S)-2-hydroxy-2-methyl-3-oxobutanoate ⇌ 2-Oxo-3-hydroxyisovalerate  (cytosol)
   Genes: CP001071_1_1180

13. pyruvate:2-oxobutanoate acetaldehydetransferase (decarboxylating), EC 2.2.1.6
   H+ + Pyruvate + 2-Oxobutyrate → CO2 + 2-Aceto-2-hydroxybutanoate  (cytosol)
   Genes: CP001071_1_1653

14. (S)-2-Aceto-2-hydroxybutanoate:NADP+ oxidoreductase (isomerizing), EC 1.1.1.86
   2-Aceto-2-hydroxybutanoate ⇌ (R)-3-Hydroxy-3-methyl-2-oxopentanoate  (cytosol)
   Genes: CP001071_1_1180

15. (R)-2,3-Dihydroxy-3-methylpentanoate:NADP+ oxidoreductase (isomerizing), EC 1.1.1.86
   NADP + 2,3-Dihydroxy-3-methylvalerate ⇌ H+ + NADPH + (R)-3-Hydroxy-3-methyl-2-oxopentanoate  (cytosol)
   Genes: CP001071_1_1180

16. ketol-acid reductoisomerase (2-Acetolactate), EC 1.1.1.86
   H+ + NADPH + 2-Aceto-2-hydroxybutanoate ⇌ NADP + 2,3-Dihydroxy-3-methylvalerate  (cytosol)
   Genes: CP001071_1_1180

17. (R)-2,3-Dihydroxy-3-methylpentanoate hydro-lyase, EC 4.2.1.9
   2,3-Dihydroxy-3-methylvalerate → H2O + 3MOP  (cytosol)
   Genes: CP001071_1_1115

18. dihydroxy-acid dehydratase (2,3-dihydroxy-3-methylpentanoate), EC 4.2.1.9
   2,3-Dihydroxy-3-methylvalerate → H2O + (R)-2-Oxo-3-methylpentanoate  (cytosol)
   Genes: CP001071_1_1115

19. pyruvate:pyruvate acetaldehydetransferase (decarboxylating), EC 2.2.1.6
   H+ + 2 Pyruvate → CO2 + (2S)-2-hydroxy-2-methyl-3-oxobutanoate  (cytosol)
   Genes: CP001071_1_1653

20. (R)-2,3-Dihydroxy-3-methylbutanoate:NADP+ oxidoreductase (isomerizing), EC 1.1.1.86
   NADP + (2R)-2,3-dihydroxy-3-methylbutanoate ⇌ H+ + NADPH + (2S)-2-hydroxy-2-methyl-3-oxobutanoate  (cytosol)
   Genes: CP001071_1_1180

21. (S)-2-Acetolactate pyruvate-lyase (carboxylating), EC 2.2.1.6
   TPP + (2S)-2-hydroxy-2-methyl-3-oxobutanoate ⇌ Pyruvate + 2-Hydroxyethyl-ThPP  (cytosol)
   Genes: CP001071_1_1653

22. (R)-2,3-Dihydroxy-3-methylbutanoate hydro-lyase, EC 4.2.1.9
   (2R)-2,3-dihydroxy-3-methylbutanoate → H2O + 3-Methyl-2-oxobutanoate  (cytosol)
   Genes: CP001071_1_1115

Genes: CP001071_1_1653, CP001071_1_889, CP001071_1_205, CP001071_1_1115, CP001071_1_1180